Fatty acid activation in an organism or community that the file does not name
Subsystem of Automatically generated model for Zebrafish-Skin-dko - Zebrafish-Skin-dko (SimonLammmm/ad-pd-retinoid), a genome-scale metabolic model of an organism or community that the file does not name. It holds 4 reactions.
The model file names no subsystems; reactions are grouped by the subsystem or pathway that their identifiers have in BiGG, VMH, KEGG or MetaCyc, so a group may be only a fragment of its pathway.

reaction | equation | compartment | EC | gene rule | PMID
Palmitate:CoA ligase (AMP-forming) [cytosol] | ATP [cytoplasm] + Coenzyme A [cytoplasm] + Hexadecanoate (n-C16:0) [membrane] ⇌ Diphosphate [cytoplasm] + AMP [cytoplasm] + Palmitoyl-CoA (n-C16:0CoA) [membrane] | several | 6.2.1.3 | - | -
fatty-acid--CoA ligase [cytosol] | ATP + Coenzyme A + Arachidic acid → Diphosphate + AMP + Arachidyl-CoA | cytoplasm | 6.2.1.3 | - | -
Linolenate:CoA ligase (AMP-forming) [mitochondrial outer membrane] | ATP [cytoplasm] + Coenzyme A [cytoplasm] + Linolenate [membrane] ⇌ Diphosphate [cytoplasm] + AMP [cytoplasm] + Lnlncacoa c [membrane] | several | 6.2.1.3 | - | -
Linoenate:CoA ligase (AMP-forming) [mitochondrial outer membrane] | ATP [cytoplasm] + Coenzyme A [cytoplasm] + Linoleate [membrane] ⇌ Diphosphate [cytoplasm] + AMP [cytoplasm] + Lnlccoa c [membrane] | several | 6.2.1.3 | - | -